One subsystem of AGORA2 Escherichia coli KTE228, a genome-scale metabolic model of Escherichia coli KTE228, version 2.01: 8 reactions and 13 genes.

- 2-Dehydro-3-deoxy-L-pentonate => 2,5-Dioxopentanoate + H2O in the cytosol. 2-Dehydro-3-deoxy-L-arabinonate hydro-lyase (EC 4.2.1.43), encoded by A17U_RS18470 or WP_000048190.1.
- L-ascorbate-6-phosphate + H2O => 3-keto-L-gulonate-6-phosphate + H+ in the cytosol. L-ascorbate 6-phosphate lactonase (EC 3.1.1.-), encoded by A17U_RS07240.
- D-Galactarate => 5-Dehydro-4-deoxy-D-glucarate + H2O in the cytosol. galactarate dehydratase (EC 4.2.1.42), encoded by A17U_RS12620 or (A17U_RS09230 or WP_001226594.1 or A17U_RS13485 or WP_000699467.1).
- 5-Dehydro-4-deoxy-D-glucarate => 2-Hydroxy-3-oxopropanoate + Pyruvate in the cytosol. 5-dehydro-4-deoxyglucarate aldolase (EC 4.1.2.20), encoded by A17U_RS12630.
- 2-Hydroxy-3-oxopropanoate + Pyruvate <=> 2-Dehydro-3-deoxy-D-glucarate in the cytosol. 2-dehydro-3-deoxyglucarate aldolase (EC 4.1.2.20), encoded by A17U_RS12630.
- D-glucarate(2-) => 5-Dehydro-4-deoxy-D-glucarate + H2O in the cytosol. glucarate dehydratase (EC 4.2.1.40), encoded by WP_000098243.1 or A17U_RS14795 or WP_001546947.1.
- D-glucarate(2-) => 2-Dehydro-3-deoxy-D-glucarate + H2O in the cytosol. D-glucarate hydro-lyase (EC 4.2.1.40), encoded by WP_001546947.1 or WP_000098243.1 or A17U_RS14795.
- L-gulono-1,4-lactone + H2O <=> L-gulonate + H+ in the cytosol. L-Gulono-1,4-lactone lactonohydrolase, encoded by WP_000635534.1.

Genes: A17U_RS18470, WP_000048190.1, A17U_RS12630, A17U_RS07240, A17U_RS12620, A17U_RS09230, WP_001226594.1, A17U_RS13485, WP_000699467.1, WP_000098243.1, A17U_RS14795, WP_001546947.1, WP_000635534.1

Subsystem: Ascorbate and aldarate metabolism